1650661.0 (lanl/friendlyNets): Cysteine and methionine metabolism
Organism: Clostridium phoceensis
13 reactions and 19 genes.
The model file names no subsystems; reactions are grouped by the subsystem or pathway that their identifiers have in BiGG, VMH, KEGG or MetaCyc, so a group may be only a fragment of its pathway.

- Acetyl-CoA + L-Serine → CoA + O-Acetyl-L-serine in the cytosol. acetyl-CoA:L-serine O-acetyltransferase (EC 2.3.1.30), encoded by WP_050625436.1.
- H2S + O-Acetyl-L-serine → Acetate + L-Cysteine in the cytosol. O3-acetyl-L-serine:hydrogen-sulfide 2-amino-2-carboxyethyltransferase (EC 2.5.1.47, 2.5.1.65), encoded by WP_050624061.1 or WP_050625032.1.
- 2-Oxoglutarate + L-Cysteine ⇌ Mercaptopyruvate + L-Glutamate in the cytosol. L-Cysteine:2-oxoglutarate aminotransferase (EC 2.6.1.1, 2.6.1.3), encoded by WP_050623500.1 or WP_050624899.1 or WP_050624810.1 or WP_050623267.1 or WP_050624725.1 or WP_050623832.1 or WP_050623132.1 or WP_050622585.1.
- L-Cysteine + O-Succinyl-L-homoserine ⇌ (2R)-2-azaniumyl-4-{[(2R)-2-azaniumyl-2-carboxylatoethyl]sulfanyl}butanoate + Succinate + H+ in the cytosol. O-Succinyl-L-homoserine succinate-lyase (adding cysteine) (EC 2.5.1.48, 4.2.99.9), encoded by WP_050625033.1 or WP_050622686.1.
- methylthioribose-1-phosphate ⇌ methylthioribulose-1-phosphate in the cytosol. 5-Methylthio-5-deoxy-D-ribose-1-phosphate ketol-isomerase (EC 5.3.1.23), encoded by WP_050623171.1.
- O-Acetyl-L-homoserine + H2S2O3 + trdrd → Acetate + H+ + Sulfite + Homocysteine + trdox in the cytosol. O-acetyl-L-homoserine acetate-lyase (L-homocysteine forming), encoded by WP_050625033.1 or WP_050622686.1.
- Homocysteine + 5-Methyltetrahydrofolate ⇌ L-Methionine + Tetrahydrofolate in the cytosol. 5-Methyltetrahydrofolate:L-homocysteine S-methyltransferase (EC 2.1.1.13), encoded by WP_050623406.1.
- L-Methionine + H2O + ATP → Phosphate + PPi + S-Adenosyl-L-methionine + H+ in the cytosol. ATP:L-methionine S-adenosyltransferase (EC 2.5.1.6), encoded by WP_050622825.1.
- H2O + S-Adenosyl-homocysteine ⇌ Homocysteine + Adenosine in the cytosol. S-Adenosyl-L-homocysteine hydrolase (EC 3.3.1.1), encoded by WP_050623641.1.
- H2S + O-Acetyl-L-homoserine → Acetate + Homocysteine in the cytosol. O-acetyl-L-homoserine:hydrogen sulfide S-(3-amino-3-carboxypropyl)transferase (EC 2.5.1.49, 4.2.99.10), encoded by WP_050625033.1 or WP_050622686.1.
- S-Adenosylmethioninamine + Putrescine → 5-Methylthioadenosine + H+ + Spermidine in the cytosol. S-Adenosylmethioninamine:putrescine 3-aminopropyltransferase (EC 2.5.1.16), encoded by WP_050625076.1.
- Succinyl-CoA + L-Homoserine → CoA + O-Succinyl-L-homoserine in the cytosol. Succinyl-CoA:L-homoserine O-succinyltransferase (EC 2.3.1.46), encoded by WP_050622571.1.
- O-Succinyl-L-homoserine + H2S → Homocysteine + Succinate in the cytosol. O4-succinyl-L-homoserine:hydrogen sulfide S-(3-amino-3-carboxypropyl)transferase (EC 2.5.1.-, 2.5.1.48), encoded by WP_050625033.1 or WP_050622686.1.

Genes: WP_050625436.1, WP_050624061.1, WP_050625032.1, WP_050623171.1, WP_050625033.1, WP_050622686.1, WP_050622825.1, WP_050623500.1, WP_050624899.1, WP_050624810.1, WP_050623267.1, WP_050624725.1, WP_050623832.1, WP_050623132.1, WP_050622585.1, WP_050623406.1, WP_050625076.1, WP_050623641.1, WP_050622571.1